Zeatin biosynthesis in Rhodanobacter sp. 2APBS1
Subsystem of Path2Models BMID000000142658, a genome-scale metabolic model of Rhodanobacter sp. 2APBS1. It holds 1 reaction and 1 gene.
The model assigns no subsystems; reactions are grouped by the KEGG pathway of their KEGG reaction, so a group may be only a fragment of its pathway. Arrows are two-way because the pipeline did not curate directions.

reaction | equation | compartment | EC | gene rule | PMID
delta2-isopentenyl-diphosphate:tRNA isopentenyltransferase | Dimethylallyl diphosphate + polynucleotide <=> diphosphate(3-) + tRNA containing 6-isopentenyladenosine | intracellular | 2.5.1.75, 2.5.1.8 | R2APBS1_1559 | -